A KEGG organism pathway
Organism: Exiguobacterium profundum (Prokaryotes > Bacteria > Bacilli > Exiguobacterium) (part 2 of 6)
Genes are placed on KEGG's reference pathway by orthology. The organism may not use every step.

[Reaction sequence 9]
(7) 7-Carboxy-7-carbaguanine <=> 7-Cyano-7-carbaguanine. 2 ATP + Ammonia + 7-Carboxy-7-carbaguanine <=> 2 AMP + 2 Diphosphate + 7-Cyano-7-carbaguanine (R09978, EC 6.3.4.20). Catalysed by 7-cyano-7-deazaguanine synthase: queC (OE059_13865).
(8) 7-Cyano-7-carbaguanine <=> 7-Aminomethyl-7-carbaguanine. 7-Aminomethyl-7-carbaguanine + 2 NADP+ <=> 7-Cyano-7-carbaguanine + 2 NADPH + 2 H+ (R07605, EC 1.7.1.13). Catalysed by 7-cyano-7-deazaguanine reductase: queF (OE059_13880).

[Reaction sequence 10]
(1) Phosphoenolpyruvate + D-Erythrose 4-phosphate <=> 2-Dehydro-3-deoxy-D-arabino-heptonate 7-phosphate. Phosphoenolpyruvate + D-Erythrose 4-phosphate + H2O <=> 2-Dehydro-3-deoxy-D-arabino-heptonate 7-phosphate + Orthophosphate (R01826, EC 2.5.1.54). Catalysed by 3-deoxy-7-phosphoheptulonate synthase / chorismate mutase: OE059_05360.
(2) 2-Dehydro-3-deoxy-D-arabino-heptonate 7-phosphate <=> 3-Dehydroquinate. 2-Dehydro-3-deoxy-D-arabino-heptonate 7-phosphate <=> 3-Dehydroquinate + Orthophosphate (R03083, EC 4.2.3.4). Catalysed by 3-dehydroquinate synthase: OE059_08635.
(3) 3-Dehydroquinate <=> 3-Dehydroshikimate. 3-Dehydroquinate <=> 3-Dehydroshikimate + H2O (R03084, EC 4.2.1.10). Catalysed by 3-dehydroquinate dehydratase II: aroQ (OE059_06230).
(4) 3-Dehydroshikimate <=> Shikimate. Shikimate + NADP+ <=> 3-Dehydroshikimate + NADPH + H+ (R02413, EC 1.1.1.25). Catalysed by shikimate dehydrogenase: aroE (OE059_10995).
(5) Shikimate <=> Shikimate 3-phosphate. ATP + Shikimate <=> ADP + Shikimate 3-phosphate (R02412, EC 2.7.1.71). Catalysed by shikimate kinase: OE059_06180.
(6) Shikimate 3-phosphate <=> 5-O-(1-Carboxyvinyl)-3-phosphoshikimate. Phosphoenolpyruvate + Shikimate 3-phosphate <=> Orthophosphate + 5-O-(1-Carboxyvinyl)-3-phosphoshikimate (R03460, EC 2.5.1.19). Catalysed by 3-phosphoshikimate 1-carboxyvinyltransferase: aroA (OE059_08630).
(7) 5-O-(1-Carboxyvinyl)-3-phosphoshikimate <=> Chorismate. 5-O-(1-Carboxyvinyl)-3-phosphoshikimate <=> Chorismate + Orthophosphate (R01714, EC 4.2.3.5). Catalysed by chorismate synthase: aroC (OE059_08640).

[Reaction sequence 11]
(1) Glycerone phosphate <=> D-Glyceraldehyde 3-phosphate. D-Glyceraldehyde 3-phosphate <=> Glycerone phosphate (R01015, EC 5.3.1.1). Catalysed by triosephosphate isomerase (TIM): tpiA (OE059_04370).
(2) D-Glyceraldehyde 3-phosphate <=> 3-Phospho-D-glyceroyl phosphate. D-Glyceraldehyde 3-phosphate + Orthophosphate + NAD+ <=> 3-Phospho-D-glyceroyl phosphate + NADH + H+ (R01061, EC 1.2.1.12, 1.2.1.59). Catalysed by glyceraldehyde 3-phosphate dehydrogenase (phosphorylating): gap (OE059_04360); glyceraldehyde-3-phosphate dehydrogenase (NAD(P)+) (phosphorylating): OE059_05575. Alternatively: D-Glyceraldehyde 3-phosphate + Orthophosphate + NADP+ <=> 3-Phospho-D-glyceroyl phosphate + NADPH + H+ (R01063, EC 1.2.1.59). Catalysed by glyceraldehyde-3-phosphate dehydrogenase (NAD(P)+) (phosphorylating): OE059_05575.
(3) 3-Phospho-D-glyceroyl phosphate <=> 3-Phospho-D-glycerate. ATP + 3-Phospho-D-glycerate <=> ADP + 3-Phospho-D-glyceroyl phosphate (R01512, EC 2.7.2.3). Catalysed by phosphoglycerate kinase: OE059_04365.
(4) 3-Phospho-D-glycerate <=> 2-Phospho-D-glycerate. 2-Phospho-D-glycerate <=> 3-Phospho-D-glycerate (R01518, EC 5.4.2.11, 5.4.2.12). Catalysed by 2,3-bisphosphoglycerate-dependent phosphoglycerate mutase: OE059_06760, OE059_14715; 2,3-bisphosphoglycerate-independent phosphoglycerate mutase: gpmI (OE059_04375).
(5) 2-Phospho-D-glycerate <=> Phosphoenolpyruvate. 2-Phospho-D-glycerate <=> Phosphoenolpyruvate + H2O (R00658, EC 4.2.1.11). Catalysed by enolase 1/2/3: eno (OE059_04380).
(6) Phosphoenolpyruvate <=> Pyruvate. ATP + Pyruvate <=> ADP + Phosphoenolpyruvate (R00200, EC 2.7.1.40). Catalysed by pyruvate kinase: pyk (OE059_05520).

[Reaction sequence 12]
(1) D-Fructose 6-phosphate <=> D-Glucosamine 6-phosphate. L-Glutamine + D-Fructose 6-phosphate <=> L-Glutamate + D-Glucosamine 6-phosphate (R00768, EC 2.6.1.16). Catalysed by glutamine---fructose-6-phosphate transaminase (isomerizing): glmS (OE059_00915), glmS (OE059_12830).
(2) D-Glucosamine 6-phosphate <=> alpha-D-Glucosamine 1-phosphate. alpha-D-Glucosamine 1-phosphate <=> D-Glucosamine 6-phosphate (R02060, EC 5.4.2.10). Catalysed by phosphoglucosamine mutase: glmM (OE059_00910).
(3) alpha-D-Glucosamine 1-phosphate <=> N-Acetyl-alpha-D-glucosamine 1-phosphate. Acetyl-CoA + alpha-D-Glucosamine 1-phosphate <=> CoA + N-Acetyl-alpha-D-glucosamine 1-phosphate (R05332, EC 2.3.1.157). Catalysed by bifunctional UDP-N-acetylglucosamine pyrophosphorylase / glucosamine-1-phosphate N-acetyltransferase: glmU (OE059_00335).
(4) N-Acetyl-alpha-D-glucosamine 1-phosphate <=> UDP-N-acetyl-alpha-D-glucosamine. UTP + N-Acetyl-alpha-D-glucosamine 1-phosphate <=> Diphosphate + UDP-N-acetyl-alpha-D-glucosamine (R00416, EC 2.7.7.23). Catalysed by bifunctional UDP-N-acetylglucosamine pyrophosphorylase / glucosamine-1-phosphate N-acetyltransferase: glmU.
(5) UDP-N-acetyl-alpha-D-glucosamine <=> UDP-N-acetyl-3-(1-carboxyvinyl)-D-glucosamine. Phosphoenolpyruvate + UDP-N-acetyl-alpha-D-glucosamine <=> UDP-N-acetyl-3-(1-carboxyvinyl)-D-glucosamine + Orthophosphate (R00660, EC 2.5.1.7). Catalysed by UDP-N-acetylglucosamine 1-carboxyvinyltransferase: murA (OE059_02115), murA (OE059_02295).
(6) UDP-N-acetyl-3-(1-carboxyvinyl)-D-glucosamine <=> UDP-N-acetylmuramate. UDP-N-acetylmuramate + NAD+ <=> UDP-N-acetyl-3-(1-carboxyvinyl)-D-glucosamine + NADH + H+ (R03191, EC 1.3.1.98). Catalysed by UDP-N-acetylmuramate dehydrogenase: murB (OE059_13695). Alternatively: UDP-N-acetylmuramate + NADP+ <=> UDP-N-acetyl-3-(1-carboxyvinyl)-D-glucosamine + NADPH + H+ (R03192, EC 1.3.1.98). Catalysed by UDP-N-acetylmuramate dehydrogenase: murB.

[Reaction sequence 13]
(1) Chorismate <=> Anthranilate. Chorismate + Ammonia <=> Anthranilate + Pyruvate + H2O (R00985, EC 4.1.3.27). Catalysed by anthranilate synthase component I: trpE (OE059_03105); anthranilate synthase component II: OE059_03100. Alternatively: Chorismate + L-Glutamine <=> Anthranilate + Pyruvate + L-Glutamate (R00986, EC 4.1.3.27). Catalysed by anthranilate synthase component I: trpE; anthranilate synthase component II: OE059_03100.
(2) Anthranilate <=> N-(5-Phospho-D-ribosyl)anthranilate. N-(5-Phospho-D-ribosyl)anthranilate + Diphosphate <=> Anthranilate + 5-Phospho-alpha-D-ribose 1-diphosphate (R01073, EC 2.4.2.18). Catalysed by anthranilate phosphoribosyltransferase: trpD (OE059_01565).
(3) N-(5-Phospho-D-ribosyl)anthranilate <=> 1-(2-Carboxyphenylamino)-1-deoxy-D-ribulose 5-phosphate (R03509, EC 5.3.1.24). Catalysed by phosphoribosylanthranilate isomerase: OE059_01575.
(4) 1-(2-Carboxyphenylamino)-1-deoxy-D-ribulose 5-phosphate <=> Indoleglycerol phosphate. 1-(2-Carboxyphenylamino)-1-deoxy-D-ribulose 5-phosphate <=> Indoleglycerol phosphate + CO2 + H2O (R03508, EC 4.1.1.48). Catalysed by indole-3-glycerol phosphate synthase: trpC (OE059_01570).
(5) Indoleglycerol phosphate <=> L-Tryptophan. L-Serine + Indoleglycerol phosphate <=> L-Tryptophan + D-Glyceraldehyde 3-phosphate + H2O (R02722, EC 4.2.1.20). Catalysed by tryptophan synthase alpha chain: trpA (OE059_01585); tryptophan synthase beta chain: trpB (OE059_01580).

[Reaction sequence 14]
(1) Acetyl-CoA + Oxaloacetate <=> Citrate. Reaction R00351 (citZ), as in step 1 of reaction sequence 2.
(2) Citrate <=> cis-Aconitate. Reaction R01325 (acnA), as in step 2 of reaction sequence 2.
(3) cis-Aconitate <=> Isocitrate. Reaction R01900 (acnA), as in step 2 of reaction sequence 2.
(4) Isocitrate <=> Glyoxylate. Isocitrate <=> Succinate + Glyoxylate (R00479, EC 4.1.3.1). Catalysed by isocitrate/methylisocitrate lyase: aceA (OE059_14205).
(5) Acetyl-CoA + Glyoxylate <=> (S)-Malate. (S)-Malate + CoA <=> Acetyl-CoA + H2O + Glyoxylate (R00472, EC 2.3.3.9). Catalysed by malate synthase: OE059_14215.
(6) (S)-Malate <=> Oxaloacetate. Reaction R00342 (mdh), as in step 10 of reaction sequence 2.

[Reaction sequence 15]
(1) L-Methionine <=> S-Adenosyl-L-methionine. Reaction R00177 (metK), as in step 1 of reaction sequence 5.
(2) S-Adenosyl-L-methionine <=> S-Adenosyl-L-homocysteine (R10404, EC 2.1.1.-). Catalysed by putative AdoMet-dependent methyltransferase: OE059_05800.
(3) S-Adenosyl-L-homocysteine <=> S-Ribosyl-L-homocysteine. S-Adenosyl-L-homocysteine + H2O <=> S-Ribosyl-L-homocysteine + Adenine (R00194, EC 3.2.2.9). Catalysed by adenosylhomocysteine nucleosidase: mtnN, OE059_14760.
(4) S-Ribosyl-L-homocysteine <=> L-Homocysteine. S-Ribosyl-L-homocysteine <=> (S)-4,5-Dihydroxypentane-2,3-dione + L-Homocysteine (R01291, EC 4.4.1.21). Catalysed by S-ribosylhomocysteine lyase: OE059_05805.
(5) L-Homocysteine <=> L-Cystathionine. O-Acetyl-L-serine + L-Homocysteine <=> L-Cystathionine + Acetate (R10305, EC 2.5.1.134). Catalysed by cystathionine beta-synthase (O-acetyl-L-serine): OE059_05810.
(6) L-Cystathionine <=> L-Cysteine. L-Cystathionine + H2O <=> L-Cysteine + Ammonia + 2-Oxobutanoate (R01001, EC 4.4.1.1). Catalysed by cystathionine gamma-lyase / homocysteine desulfhydrase: OE059_05815.

[Reaction sequence 16]
(1) IMP <=> Xanthosine 5'-phosphate. IMP + NAD+ + H2O <=> Xanthosine 5'-phosphate + NADH + H+ (R01130, EC 1.1.1.205). Catalysed by IMP dehydrogenase: guaB (OE059_00055).
(2) Xanthosine 5'-phosphate <=> GMP. ATP + Xanthosine 5'-phosphate + Ammonia <=> AMP + Diphosphate + GMP (R01230, EC 6.3.5.2). Catalysed by GMP synthase (glutamine-hydrolysing): guaA (OE059_12735). Alternatively: ATP + Xanthosine 5'-phosphate + L-Glutamine + H2O <=> AMP + Diphosphate + GMP + L-Glutamate (R01231, EC 6.3.5.2). Catalysed by GMP synthase (glutamine-hydrolysing): guaA.
(3) GMP <=> GDP. ATP + GMP <=> ADP + GDP (R00332, EC 2.7.4.8). Catalysed by guanylate kinase: gmk (OE059_09315).
(4) GDP <=> GTP. ATP + GDP <=> ADP + GTP (R00330, EC 2.7.4.6). Catalysed by nucleoside-diphosphate kinase: ndk.

[Reaction sequence 17]
(1) UMP <=> UDP. ATP + UMP <=> ADP + UDP (R00158, EC 2.7.4.22). Catalysed by uridylate kinase: pyrH (OE059_07980), pyrH (OE059_08910).
(2) UDP <=> UTP. ATP + UDP <=> ADP + UTP (R00156, EC 2.7.4.6). Catalysed by nucleoside-diphosphate kinase: ndk.
(3) UTP <=> CTP. ATP + UTP + Ammonia <=> ADP + Orthophosphate + CTP (R00571, EC 6.3.4.2). Catalysed by CTP synthase: OE059_02050. Alternatively: ATP + UTP + L-Glutamine + H2O <=> ADP + Orthophosphate + CTP + L-Glutamate (R00573, EC 6.3.4.2). Catalysed by CTP synthase: OE059_02050.
(4) CTP <=> CDP. ATP + CDP <=> ADP + CTP (R00570, EC 2.7.4.6). Catalysed by nucleoside-diphosphate kinase: ndk.

[Reaction sequence 18]
(1) L-Aspartate <=> Iminoaspartate. L-Aspartate + Oxygen <=> Iminoaspartate + Hydrogen peroxide (R00481, EC 1.4.3.16). Catalysed by L-aspartate oxidase: OE059_10200.
(2) Iminoaspartate <=> Quinolinate. Quinolinate + 2 H2O + Orthophosphate <=> Iminoaspartate + Glycerone phosphate (R04292, EC 2.5.1.72). Catalysed by quinolinate synthase: nadA (OE059_10190).
(3) Quinolinate <=> Nicotinate D-ribonucleotide. Nicotinate D-ribonucleotide + Diphosphate + CO2 <=> Quinolinate + 5-Phospho-alpha-D-ribose 1-diphosphate (R03348, EC 2.4.2.19). Catalysed by nicotinate-nucleotide pyrophosphorylase (carboxylating): nadC (OE059_10195).
(4) Nicotinate D-ribonucleotide <=> Deamino-NAD+. ATP + Nicotinate D-ribonucleotide <=> Diphosphate + Deamino-NAD+ (R03005, EC 2.7.7.18). Catalysed by nicotinate-nucleotide adenylyltransferase: OE059_10985.
(5) Deamino-NAD+ <=> NAD+. ATP + Deamino-NAD+ + Ammonia <=> AMP + Diphosphate + NAD+ (R00189, EC 6.3.1.5). Catalysed by NAD+ synthase: nadE (OE059_09770).

[Reaction sequence 19]
(1) L-Valine <=> 3-Methyl-2-oxobutanoic acid. L-Valine + 2-Oxoglutarate <=> 3-Methyl-2-oxobutanoic acid + L-Glutamate (R01214, EC 2.6.1.42). Catalysed by branched-chain amino acid aminotransferase: OE059_12435.
(2) 3-Methyl-2-oxobutanoic acid <=> 2-Dehydropantoate. 5,10-Methylenetetrahydrofolate + 3-Methyl-2-oxobutanoic acid + H2O <=> Tetrahydrofolate + 2-Dehydropantoate (R01226, EC 2.1.2.11). Catalysed by 3-methyl-2-oxobutanoate hydroxymethyltransferase: panB (OE059_08555).
(3) 2-Dehydropantoate <=> (R)-Pantoate. (R)-Pantoate + NADP+ <=> 2-Dehydropantoate + NADPH + H+ (R02472, EC 1.1.1.169). Catalysed by 2-dehydropantoate 2-reductase: OE059_09495.
(4) New starting compound: L-Aspartate <=> beta-Alanine. L-Aspartate <=> beta-Alanine + CO2 (R00489, EC 4.1.1.11). Catalysed by aspartate 1-decarboxylase: panD (OE059_08545).
(5) (R)-Pantoate + beta-Alanine <=> Pantothenate. ATP + (R)-Pantoate + beta-Alanine <=> AMP + Diphosphate + Pantothenate (R02473, EC 6.3.2.1). Catalysed by pantoate--beta-alanine ligase: panC (OE059_08550).

[Reaction sequence 20]
(1) D-Fructose 6-phosphate + D-Glyceraldehyde 3-phosphate <=> D-Erythrose 4-phosphate + D-Xylulose 5-phosphate (R01067, EC 2.2.1.1). Catalysed by transketolase: tkt (OE059_06820).
(2) D-Erythrose 4-phosphate + D-Fructose 6-phosphate <=> Sedoheptulose 7-phosphate + D-Glyceraldehyde 3-phosphate. Sedoheptulose 7-phosphate + D-Glyceraldehyde 3-phosphate <=> D-Erythrose 4-phosphate + D-Fructose 6-phosphate (R08575, EC 2.2.1.2). Catalysed by transaldolase: fsa (OE059_02110).
(3) Sedoheptulose 7-phosphate + D-Glyceraldehyde 3-phosphate <=> D-Ribose 5-phosphate + D-Xylulose 5-phosphate (R01641, EC 2.2.1.1). Catalysed by transketolase: tkt.
(4) D-Xylulose 5-phosphate <=> D-Ribulose 5-phosphate. D-Ribulose 5-phosphate <=> D-Xylulose 5-phosphate (R01529, EC 5.1.3.1). Catalysed by ribulose-phosphate 3-epimerase: rpe (OE059_09265).
(5) D-Ribulose 5-phosphate <=> D-Ribose 5-phosphate. D-Ribose 5-phosphate <=> D-Ribulose 5-phosphate (R01056, EC 5.3.1.6). Catalysed by ribose 5-phosphate isomerase B: rpiB (OE059_02180).

[Reaction sequence 21]
(1) Pantothenate <=> D-4'-Phosphopantothenate. ATP + Pantothenate <=> ADP + D-4'-Phosphopantothenate (R03018, EC 2.7.1.33). Catalysed by type III pantothenate kinase: OE059_00410.
(2) D-4'-Phosphopantothenate <=> (R)-4'-Phosphopantothenoyl-L-cysteine. CTP + D-4'-Phosphopantothenate + L-Cysteine <=> CMP + Diphosphate + (R)-4'-Phosphopantothenoyl-L-cysteine (R04231, EC 6.3.2.5). Catalysed by phosphopantothenoylcysteine decarboxylase / phosphopantothenate---cysteine ligase: coaBC (OE059_09305).
(3) (R)-4'-Phosphopantothenoyl-L-cysteine <=> Pantetheine 4'-phosphate. (R)-4'-Phosphopantothenoyl-L-cysteine <=> Pantetheine 4'-phosphate + CO2 (R03269, EC 4.1.1.36). Catalysed by phosphopantothenoylcysteine decarboxylase / phosphopantothenate---cysteine ligase: coaBC.
(4) Pantetheine 4'-phosphate <=> Dephospho-CoA. ATP + Pantetheine 4'-phosphate <=> Diphosphate + Dephospho-CoA (R03035, EC 2.7.7.3). Catalysed by pantetheine-phosphate adenylyltransferase: coaD (OE059_09520).
(5) Dephospho-CoA <=> CoA. ATP + Dephospho-CoA <=> ADP + CoA (R00130, EC 2.7.1.24). Catalysed by dephospho-CoA kinase: coaE (OE059_05565).

[Reaction sequence 22]
(1) IMP <=> N6-(1,2-Dicarboxyethyl)-AMP. GTP + IMP + L-Aspartate <=> GDP + Orthophosphate + N6-(1,2-Dicarboxyethyl)-AMP (R01135, EC 6.3.4.4). Catalysed by adenylosuccinate synthase: OE059_14920.
(2) N6-(1,2-Dicarboxyethyl)-AMP <=> AMP. N6-(1,2-Dicarboxyethyl)-AMP <=> Fumarate + AMP (R01083, EC 4.3.2.2). Catalysed by adenylosuccinate lyase: purB.
(3) AMP <=> ADP. ATP + AMP <=> 2 ADP (R00127, EC 2.7.4.3). Catalysed by adenylate kinase: OE059_00740.
(4) ADP <=> ATP. ATP + NDP <=> ADP + Nucleoside triphosphate (R00331, EC 2.7.4.6). Catalysed by nucleoside-diphosphate kinase: ndk.

[Reaction sequence 23]
(1) L-Arginine <=> Agmatine. L-Arginine <=> Agmatine + CO2 (R00566, EC 4.1.1.19). Catalysed by arginine decarboxylase: OE059_09680.
(2) Agmatine <=> Putrescine. Agmatine + H2O <=> Putrescine + Urea (R01157, EC 3.5.3.11). Catalysed by agmatinase: speB (OE059_01925).
(3) New starting compound: S-Adenosyl-L-methionine <=> S-Adenosylmethioninamine. Reaction R00178 (speD), as in step 2 of reaction sequence 5.
(4) S-Adenosylmethioninamine + Putrescine <=> Spermidine. Reaction R01920 (speE), as in step 3 of reaction sequence 5.

[Reaction sequence 24]
(1) Glycine + Lipoylprotein <=> [Protein]-S8-aminomethyldihydrolipoyllysine + CO2 (R03425, EC 1.4.4.2). Catalysed by glycine cleavage system P protein (glycine dehydrogenase) subunit 1: gcvPA (OE059_06195); glycine cleavage system P protein (glycine dehydrogenase) subunit 2: gcvPB (OE059_06200).
(2) [Protein]-S8-aminomethyldihydrolipoyllysine + Tetrahydrofolate <=> Dihydrolipoylprotein + 5,10-Methylenetetrahydrofolate + Ammonia (R04125, EC 2.1.2.10). Catalysed by glycine cleavage system T protein (aminomethyltransferase): gcvT (OE059_06190).
(3) Dihydrolipoylprotein <=> Lipoylprotein. Dihydrolipoylprotein + NAD+ <=> Lipoylprotein + NADH + H+ (R03815, EC 1.8.1.4). Catalysed by dihydrolipoyl dehydrogenase: lpdA.
(4) From the substrate of step 2: Glycine + Tetrahydrofolate <=> Ammonia + 5,10-Methylenetetrahydrofolate. Glycine + Tetrahydrofolate + NAD+ <=> 5,10-Methylenetetrahydrofolate + Ammonia + CO2 + NADH + H+ (R01221, EC 1.4.1.27). Catalysed by glycine cleavage system P protein (glycine dehydrogenase) subunit 1: gcvPA; glycine cleavage system P protein (glycine dehydrogenase) subunit 2: gcvPB; dihydrolipoyl dehydrogenase: lpdA; glycine cleavage system T protein (aminomethyltransferase): gcvT; glycine cleavage system H protein: gcvH (OE059_04560).

[Reaction sequence 25 (genes listed for only part of it)]
(1) Acetyl-CoA <=> Malonyl-CoA. ATP + Acetyl-CoA + HCO3- <=> ADP + Orthophosphate + Malonyl-CoA (R00742, EC 6.4.1.2). Catalysed by acetyl-CoA carboxylase, biotin carboxylase subunit: accC (OE059_06250); acetyl-CoA carboxylase carboxyl transferase subunit alpha: OE059_05510; acetyl-CoA carboxylase carboxyl transferase subunit beta: accD (OE059_05505); acetyl-CoA carboxylase biotin carboxyl carrier protein: accB (OE059_06245).
(2) Malonyl-CoA <=> Malonyl-[acyl-carrier protein]. Malonyl-CoA + Acyl-carrier protein <=> CoA + Malonyl-[acyl-carrier protein] (R01626, EC 2.3.1.39). Catalysed by [acyl-carrier-protein] S-malonyltransferase: fabD (OE059_09210).
(3) From the substrate of step 1: Acetyl-CoA <=> Acetyl-[acyl-carrier protein]. Reaction R01624. No gene is listed for this step.
(4) Acetyl-[acyl-carrier protein] + Malonyl-[acyl-carrier protein] <=> Acetoacetyl-[acp]. Reaction R04355 (fabF), as in step 1 of reaction sequence 1.
Alternative to steps 3-4: Acetyl-CoA + Malonyl-[acyl-carrier protein] <=> Acetoacetyl-[acp]. Acetyl-CoA + Malonyl-[acyl-carrier protein] <=> Acetoacetyl-[acp] + CoA + CO2 (R10707, EC 2.3.1.180). Catalysed by 3-oxoacyl-[acyl-carrier-protein] synthase III: OE059_09980.

[Reaction sequence 26 (genes listed for only part of it)]
(1) D-Glucose 1-phosphate <=> UDP-glucose. UTP + D-Glucose 1-phosphate <=> Diphosphate + UDP-glucose (R00289, EC 2.7.7.9). Catalysed by UTP--glucose-1-phosphate uridylyltransferase: galU (OE059_04390).
(2) UDP-glucose <=> Amylose. Reaction R00292. No gene is listed for this step.
(3) From the substrate of step 1: D-Glucose 1-phosphate <=> ADP-glucose. ATP + D-Glucose 1-phosphate <=> Diphosphate + ADP-glucose (R00948, EC 2.7.7.27). Catalysed by glucose-1-phosphate adenylyltransferase: glgD (OE059_11410), OE059_11415.
(4) ADP-glucose <=> Amylose. ADP-glucose + Amylose <=> ADP + Amylose (R02421, EC 2.4.1.21). Catalysed by starch synthase: glgA (OE059_11405).
(5) Amylose <=> Starch (R02110, EC 2.4.1.18). Catalysed by 1,4-alpha-glucan branching enzyme: OE059_06075.

[Reaction sequence 27]
(1) UDP-N-acetyl-alpha-D-glucosamine <=> UDP-2-acetamido-2,6-dideoxy-beta-L-arabino-hexos-4-ulose. UDP-N-acetyl-alpha-D-glucosamine <=> UDP-2-acetamido-2,6-dideoxy-beta-L-arabino-hexos-4-ulose + H2O (R09697, EC 4.2.1.115). Catalysed by UDP-N-acetylglucosamine 4,6-dehydratase: OE059_02785.
(2) UDP-2-acetamido-2,6-dideoxy-beta-L-arabino-hexos-4-ulose <=> UDP-2-acetamido-2,6-dideoxy-beta-L-lyxo-4-hexulose (R12553, EC 1.1.1.367). Catalysed by UDP-2-acetamido-2,6-beta-L-arabino-hexul-4-ose reductase: OE059_02800.
(3) UDP-2-acetamido-2,6-dideoxy-beta-L-lyxo-4-hexulose <=> UDP-2-acetamido-2,6-dideoxy-beta-L-talose. UDP-2-acetamido-2,6-dideoxy-beta-L-lyxo-4-hexulose + NADPH + H+ <=> UDP-2-acetamido-2,6-dideoxy-beta-L-talose + NADP+ (R12552, EC 1.1.1.367). Catalysed by UDP-2-acetamido-2,6-beta-L-arabino-hexul-4-ose reductase: OE059_02800.
(4) UDP-2-acetamido-2,6-dideoxy-beta-L-talose <=> UDP-N-acetyl-beta-L-fucosamine (R10676, EC 5.1.3.28). Catalysed by UDP-N-acetyl-L-fucosamine synthase: wecB (OE059_02775).

[Reaction sequence 28]
(1) L-Ornithine <=> L-Glutamate 5-semialdehyde. L-Ornithine + 2-Oxoglutarate <=> L-Glutamate 5-semialdehyde + L-Glutamate (R00667, EC 2.6.1.13). Catalysed by ornithine--oxo-acid transaminase: OE059_12375.
(2) L-Glutamate 5-semialdehyde <=> (S)-1-Pyrroline-5-carboxylate. L-Glutamate 5-semialdehyde <=> (S)-1-Pyrroline-5-carboxylate + H2O (R03314). Non-enzymatic.
(3) (S)-1-Pyrroline-5-carboxylate <=> L-Proline. L-Proline + NAD+ <=> (S)-1-Pyrroline-5-carboxylate + NADH + H+ (R01248, EC 1.5.1.2). Catalysed by pyrroline-5-carboxylate reductase: OE059_12280. Alternatively: L-Proline + NADP+ <=> (S)-1-Pyrroline-5-carboxylate + NADPH + H+ (R01251, EC 1.5.1.2). Catalysed by pyrroline-5-carboxylate reductase: OE059_12280.
(4) L-Proline <=> (S)-1-Pyrroline-5-carboxylate. L-Proline + Quinone <=> (S)-1-Pyrroline-5-carboxylate + Hydroquinone (R01253, EC 1.5.5.2). Catalysed by proline dehydrogenase: OE059_04525.

[Reaction sequence 29]
(1) 5-(2-Hydroxyethyl)-4-methylthiazole <=> 4-Methyl-5-(2-phosphooxyethyl)thiazole. ATP + 5-(2-Hydroxyethyl)-4-methylthiazole <=> ADP + 4-Methyl-5-(2-phosphooxyethyl)thiazole (R04448, EC 2.7.1.50). Catalysed by hydroxyethylthiazole kinase: thiM (OE059_01225).
(2) New starting compound: 4-Amino-5-hydroxymethyl-2-methylpyrimidine <=> 4-Amino-2-methyl-5-(phosphooxymethyl)pyrimidine. ATP + 4-Amino-5-hydroxymethyl-2-methylpyrimidine <=> ADP + 4-Amino-2-methyl-5-(phosphooxymethyl)pyrimidine (R03471, EC 2.7.1.49). Catalysed by hydroxymethylpyrimidine/phosphomethylpyrimidine kinase: thiD (OE059_01230).
(3) 4-Amino-2-methyl-5-(phosphooxymethyl)pyrimidine <=> 4-Amino-5-hydroxymethyl-2-methylpyrimidine diphosphate. ATP + 4-Amino-2-methyl-5-(phosphooxymethyl)pyrimidine <=> ADP + 4-Amino-5-hydroxymethyl-2-methylpyrimidine diphosphate (R04509, EC 2.7.4.7). Catalysed by hydroxymethylpyrimidine/phosphomethylpyrimidine kinase: thiD.
(4) 4-Amino-5-hydroxymethyl-2-methylpyrimidine diphosphate + 4-Methyl-5-(2-phosphooxyethyl)thiazole <=> Thiamin monophosphate. 4-Amino-5-hydroxymethyl-2-methylpyrimidine diphosphate + 4-Methyl-5-(2-phosphooxyethyl)thiazole <=> Diphosphate + Thiamin monophosphate (R03223, EC 2.5.1.3). Catalysed by thiamine-phosphate pyrophosphorylase: thiE (OE059_01235).

[Reaction sequence 30]
(1) alpha-D-Glucose <=> alpha-D-Glucose 6-phosphate. ATP + alpha-D-Glucose <=> ADP + alpha-D-Glucose 6-phosphate (R01786, EC 2.7.1.2). Catalysed by glucokinase: OE059_06115.
(2) alpha-D-Glucose 6-phosphate <=> D-Glucose 1-phosphate. D-Glucose 1-phosphate <=> alpha-D-Glucose 6-phosphate (R00959, EC 5.4.2.2). Catalysed by phosphoglucomutase: OE059_11390.
(3) D-Glucose 1-phosphate <=> UDP-glucose. Reaction R00289 (galU), as in step 1 of reaction sequence 26.

[Reaction sequence 31]
(1) Phosphatidate <=> CDP-diacylglycerol. CTP + Phosphatidate <=> Diphosphate + CDP-diacylglycerol (R01799, EC 2.7.7.41). Catalysed by phosphatidate cytidylyltransferase: OE059_08895.
(2) CDP-diacylglycerol <=> Phosphatidylserine. CDP-diacylglycerol + L-Serine <=> CMP + Phosphatidylserine (R01800, EC 2.7.8.8). Catalysed by CDP-diacylglycerol---serine O-phosphatidyltransferase: pssA (OE059_11100).
(3) Phosphatidylserine <=> Phosphatidylethanolamine. Phosphatidylserine <=> Phosphatidylethanolamine + CO2 (R02055, EC 4.1.1.65). Catalysed by phosphatidylserine decarboxylase: OE059_11010.

[Reaction sequence 32]
(1) Carbamoyl phosphate + L-Ornithine <=> L-Citrulline. Carbamoyl phosphate + L-Ornithine <=> Orthophosphate + L-Citrulline (R01398, EC 2.1.3.3). Catalysed by ornithine carbamoyltransferase: argF (OE059_01450).
(2) L-Citrulline + L-Aspartate <=> N-(L-Arginino)succinate. ATP + L-Citrulline + L-Aspartate <=> AMP + Diphosphate + N-(L-Arginino)succinate (R01954, EC 6.3.4.5). Catalysed by argininosuccinate synthase: OE059_06990.
(3) N-(L-Arginino)succinate <=> L-Arginine + Fumarate. N-(L-Arginino)succinate <=> Fumarate + L-Arginine (R01086, EC 4.3.2.1). Catalysed by argininosuccinate lyase: argH (OE059_06985).

[Reaction sequence 33]
(1) Octanoyl-[acp] <=> [Glycine cleavage system H]-N6-octanoyl-L-lysine. Octanoyl-[acp] + Glycine cleavage system H <=> [Glycine cleavage system H]-N6-octanoyl-L-lysine + Acyl-carrier protein (R12428, EC 2.3.1.181). Catalysed by lipoyl(octanoyl) transferase: OE059_01815.
(2) [Glycine cleavage system H]-N6-octanoyl-L-lysine <=> Dihydrolipoylprotein. [Glycine cleavage system H]-N6-octanoyl-L-lysine + [Fe-S] cluster scaffold protein carrying a [4Fe-4S]2+ cluster + 2 S-Adenosyl-L-methionine + 2 Reduced [2Fe-2S] ferredoxin + 8 H+ <=> Dihydrolipoylprotein + [Fe-S] cluster scaffold protein + 2 Hydrogen sulfide + 4 Fe2+ + 2 L-Methionine + 2 5'-Deoxyadenosine + 2 Oxidized [2Fe-2S] ferredoxin (R12424, EC 2.8.1.8). Catalysed by lipoyl synthase: lipA (OE059_01820).
(3) Dihydrolipoylprotein <=> Enzyme N6-(dihydrolipoyl)lysine. Dihydrolipoylprotein + Lipoyl-carrier protein E2 <=> Glycine cleavage system H + Enzyme N6-(dihydrolipoyl)lysine (R12432, EC 2.3.1.204). Catalysed by lipoyl-[GcvH]:protein N-lipoyltransferase: OE059_01835.

[Reaction sequence 34]
(1) L-Serine <=> O-Acetyl-L-serine. L-Serine + Acetyl-CoA <=> O-Acetyl-L-serine + CoA (R00586, EC 2.3.1.30). Catalysed by serine O-acetyltransferase: cysE (OE059_00525).
(2) O-Acetyl-L-serine + Hydrogen sulfide <=> L-Cysteine. O-Acetyl-L-serine + Hydrogen sulfide <=> L-Cysteine + Acetate (R00897, EC 2.5.1.47). Catalysed by cysteine synthase: cysK (OE059_00420).

[Reaction sequence 35]
(1) Acetyl-CoA <=> Acetyl phosphate. Acetyl-CoA + Orthophosphate <=> CoA + Acetyl phosphate (R00230, EC 2.3.1.8). Catalysed by phosphate acetyltransferase: pta (OE059_01610).
(2) Acetyl phosphate <=> Acetate. ATP + Acetate <=> ADP + Acetyl phosphate (R00315, EC 2.7.2.1). Catalysed by acetate kinase: OE059_05440.

[Reaction sequence 36]
(1) UDP-glucose <=> UDP-glucuronate. UDP-glucose + H2O + 2 NAD+ <=> UDP-glucuronate + 2 NADH + 2 H+ (R00286, EC 1.1.1.22). Catalysed by UDPglucose 6-dehydrogenase: OE059_02855.
(2) UDP-glucuronate <=> UDP-D-galacturonate (R01385, EC 5.1.3.6). Catalysed by UDP-glucuronate 4-epimerase: OE059_01950.

[Reaction sequence 37]
(1) UDP-N-acetyl-alpha-D-glucosamine <=> UDP-N-acetyl-D-mannosamine (R00420, EC 5.1.3.14). Catalysed by UDP-N-acetylglucosamine 2-epimerase (non-hydrolysing): wecB (OE059_03400).
(2) UDP-N-acetyl-D-mannosamine <=> UDP-N-acetyl-D-mannosaminouronate. UDP-N-acetyl-D-mannosamine + 2 NAD+ + H2O <=> UDP-N-acetyl-D-mannosaminouronate + 2 NADH + 2 H+ (R03317, EC 1.1.1.336). Catalysed by UDP-N-acetyl-D-mannosaminuronic acid dehydrogenase: OE059_03385.

[Reaction sequence 38 (genes listed for only part of it)]
(1) alpha-D-Glucose <=> alpha-D-Glucose 6-phosphate. Reaction R01786 (OE059_06115), as in step 1 of reaction sequence 30.
(2) alpha-D-Glucose 6-phosphate <=> D-Fructose 6-phosphate (R13199, EC 5.3.1.9). Catalysed by glucose-6-phosphate isomerase: OE059_05140.
(3) D-Fructose 6-phosphate <=> D-Fructose 1,6-bisphosphate. ATP + D-Fructose 6-phosphate <=> ADP + D-Fructose 1,6-bisphosphate (R00756, EC 2.7.1.11). Catalysed by 6-phosphofructokinase 1: pfkA (OE059_05515).
(4) D-Fructose 1,6-bisphosphate <=> Glycerone phosphate + D-Glyceraldehyde 3-phosphate. Reaction R01068. No gene is listed for this step.
(5) Glycerone phosphate <=> D-Glyceraldehyde 3-phosphate. Reaction R01015 (tpiA), as in step 1 of reaction sequence 11.
(6) D-Glyceraldehyde 3-phosphate <=> 3-Phospho-D-glyceroyl phosphate. Reaction R01061 (gap, OE059_05575), as in step 2 of reaction sequence 11. Alternatively: Reaction R01063 (OE059_05575), as in step 2 of reaction sequence 11.
(7) 3-Phospho-D-glyceroyl phosphate <=> 3-Phospho-D-glycerate. Reaction R01512 (OE059_04365), as in step 3 of reaction sequence 11.
(8) 3-Phospho-D-glycerate <=> 2-Phospho-D-glycerate. Reaction R01518 (OE059_06760, OE059_14715, gpmI), as in step 4 of reaction sequence 11.
(9) 2-Phospho-D-glycerate <=> Phosphoenolpyruvate. Reaction R00658 (eno), as in step 5 of reaction sequence 11.
(10) Phosphoenolpyruvate <=> Pyruvate. Reaction R00200 (pyk), as in step 6 of reaction sequence 11.

[Reaction sequence 39 (genes listed for only part of it)]
(1) L-Glutamate <=> L-Glutamyl-tRNA(Glu). tRNA(Glu) + L-Glutamate + ATP <=> L-Glutamyl-tRNA(Glu) + Diphosphate + AMP (R05578, EC 6.1.1.24). Catalysed by nondiscriminating glutamyl-tRNA synthetase: gltX (OE059_00520).
(2) L-Glutamyl-tRNA(Glu) <=> (S)-4-Amino-5-oxopentanoate. Reaction R04109 (hemA), as in step 1 of reaction sequence 7.
(3) (S)-4-Amino-5-oxopentanoate <=> 5-Aminolevulinate. Reaction R02272 (hemL, OE059_11595), as in step 2 of reaction sequence 7.
(4) 5-Aminolevulinate <=> Porphobilinogen. Reaction R00036 (hemB), as in step 3 of reaction sequence 7.
(5) Porphobilinogen <=> Hydroxymethylbilane. Reaction R00084 (hemC), as in step 4 of reaction sequence 7.
(6) Hydroxymethylbilane <=> Uroporphyrinogen III. Reaction R03165 (OE059_10415), as in step 5 of reaction sequence 7.
(7) Uroporphyrinogen III <=> Coproporphyrinogen III. Reaction R03197 (hemE), as in step 6 of reaction sequence 7.
(8) Coproporphyrinogen III <=> Protoporphyrinogen IX. Reaction R03220 or R06895. No gene is listed for this step.

This pathway is Metabolic pathways - Exiguobacterium profundum.
KEGG pathway epf01100
